Organism: Escherichia coli
Category: Metabolic

Description:
Phospholipids are membrane components in E. coli. The major phospholipids of E. coli are phosphatidylethanolamine, phosphatidylglycerol and cardiolipin. All phospholipids contain sn-glycerol-3-phosphate esterified with fatty acids at the sn-1 and sn-2 positions. The reaction starts from a glycerone phosphate (dihydroxyacetone phosphate) produced in glycolysis. The glycerone phosphate is transformed to a sn-glycerol 3-phosphate (glycerol 3 phosphate) by NADPH driven glycerol-3-phosphate dehydrogenase. Sn-glycerol 3-phosphate is transformed to a 1-acyl-sn-glycerol 3-phosphate(1-oleyl-2-lyso-phosphatidate , 1-palmitoylglycerol 3-phosphate , 1-stearoyl-sn-glycerol 3-phosphate). This can be achieve by a sn-glycerol-3-phosphate 1-0-acyltransferase that interacts either with a long-chain acyl-CoA or with an acyl-[acp]. The 1-acyl-sn-glycerol 3-phosphate is transformed into a 1,2-diacyl-sn-glycerol 3-phosphate through a 1-acylglycerol-3-phosphate O-acyltransferase. This compound is then converted into a CPD-diacylglycerol through a CTP (phosphatidate cytididyltransferase. CPD-diacylglycerol can be transformed either to a L-1-phosphatidylserine or a L-1-phosphatidylglycerol-phosphate through a phosphatidylserine synthase or a phosphatidylglycerophosphate synthase respectively. The L-1-phosphatidylserine transforms into L-1-phosphatidylethanolamine through a phosphatidylserine decarboxylase, o the other hand L-1-phosphatidylglycerol-phosphate gets transformed into a L-1-phosphatidyl-glycerol through a phosphatidylglycerophosphatase. These 2 products combines produce a cardiolipin and a ethanolamine. The L-1 phosphatidyl-glycerol can also interact with cardiolipin synthase resulting in a glycerol and a cardiolipin.

References:
PMID 26443744

Pathway: Phospholipid Biosynthesis CL(12:0/14:1(11Z)/18:1(9Z)/24:0) (PW758008)